Idiomarina loihiensis L2TR SEED model (ModelSEED/ProjectNotebooks): Heme and Siroheme Biosynthesis
Organism: Idiomarina loihiensis L2TR
10 reactions and 9 genes.

1. 5-Aminolevulinate hydro-lyase(adding 5-aminolevulinate and, EC 4.2.1.24
   2 5-Aminolevulinate => 2 H2O + H+ + Porphobilinogen  (cytosol)
   Genes: peg.2352

2. Porphobilinogen ammonia-lyase (polymerizing), EC 2.5.1.61
   H2O + 4 Porphobilinogen => 4 NH3 + Hydroxymethylbilane  (cytosol)
   Genes: peg.2545

3. Hydroxymethylbilane hydro-lyase(cyclizing), EC 4.2.1.75
   Hydroxymethylbilane <=> H2O + UroporphyrinogenIII  (cytosol)
   Genes: peg.2546

4. Uroporphyrinogen-III carboxy-lyase, EC 4.1.1.37
   4 H+ + UroporphyrinogenIII <=> 4 CO2 + CoproporphyrinogenIII  (cytosol)
   Genes: peg.2293

5. Coproporphyrinogen:oxygen oxidoreductase(decarboxylating), EC 1.3.3.3
   O2 + 2 H+ + CoproporphyrinogenIII <=> 2 H2O + 2 CO2 + ProtoporphyrinogenIX  (cytosol)
   Genes: peg.73

6. coproporphyrinogen-III:S-adenosyl-L-methionine, EC 1.3.99.22
   2 S-Adenosyl-L-methionine + CoproporphyrinogenIII <=> 2 CO2 + 2 L-Methionine + ProtoporphyrinogenIX + 2 5'-Deoxyadenosine  (cytosol)
   Genes: peg.271

7. Uroporphyrinogen I carboxy-lyase, EC 4.1.1.37
   4 H+ + UroporphyrinogenI <=> 4 CO2 + CoproporphyrinogenI  (cytosol)
   Genes: peg.2293

8. L-glutamate-semialdehyde: NADP+, EC 1.2.1.70
   NADPH + H+ + L-Glutamyl-tRNA-Glu <=> NADP + L-Glutamate1-semialdehyde + tRNA-Glu  (cytosol)
   Genes: peg.858

9. (S)-4-Amino-5-oxopentanoate 4,5-aminomutase, EC 5.4.3.8
   5-Aminolevulinate <=> L-Glutamate1-semialdehyde  (cytosol)
   Genes: peg.2232

10. Protoporphyrin ferro-lyase, EC 4.99.1.1
   Protoporphyrin + Fe2+ <=> Heme + 2 H+  (cytosol)
   Genes: peg.2334

Genes: peg.2352, peg.2546, peg.2293, peg.2545, peg.73, peg.858, peg.2334, peg.271, peg.2232